Pyruvate metabolism in Dialister succinatiphilus YIT 11850
Subsystem of 742743.3 (emmamglass/ProbioticsAndWomensHealth), a genome-scale metabolic model of Dialister succinatiphilus YIT 11850. It holds 8 reactions and 15 genes.
The model file names no subsystems; reactions are grouped by the subsystem or pathway that their identifiers have in BiGG, VMH, KEGG or MetaCyc, so a group may be only a fragment of its pathway.
The model names genes by KEGG entries, such as spiu:SPICUR_03650. These are probably homologs, not this organism's own genes.

reaction | equation | compartment | EC | gene rule | PMID
L-Lactate Dehydrogenase (Ferricytochrome) | 2 Cytochrome c3+ + L-Lactate <=> Pyruvate + 2 Cytochrome c2+ + 2 H+ | cytosol | 1.1.2.3 | spiu:SPICUR_03650 | -
ATP:pyruvate, water phosphotransferase | H2O + ATP + Pyruvate => Phosphate + AMP + Phosphoenolpyruvate + 3 H+ | cytosol | 2.7.9.2 | dho:Dia5BBH33_00070 | -
'malic' enzyme | NAD + L-Malate <=> NADH + CO2 + Pyruvate | cytosol | 1.1.1.38, 1.1.1.39 | dho:Dia5BBH33_12490 | -
Lactate Racemase | L-Lactate <=> D-Lactate | cytosol | 5.1.2.1 | dho:Dia5BBH33_19080 or dho:Dia5BBH33_19140 or dho:Dia5BBH33_12760 | -
Glyoxalase Ii | (R)-S-Lactoylglutathione + H2O <=> GSH + H+ + D-Lactate | cytosol | 3.1.2.6 | haxi:HAALTHF_35130n or fpl:Ferp_0815 or dho:Dia5BBH33_08070 or marr:BKP56_02665 or tsg:HLK68_10555 | -
(R)-S-Lactoylglutathione methylglyoxal-lyase (isomerizing) | (R)-S-Lactoylglutathione <=> 2-Oxopropanal + GSH | cytosol | 4.4.1.5 | mhw:ACT01_03030 or dho:Dia5BBH33_01910 | -
Acylphosphatase | H2O + Acetylphosphate => Phosphate + Acetate + H+ | cytosol | 3.6.1.7 | syg:sync_0999 | -
Acetyl-CoA hydrolase | H2O + Acetyl-CoA => CoA + Acetate + H+ | cytosol | 3.1.2.1 | psn:Pedsa_1394 | -

Genes: spiu:SPICUR_03650, dho:Dia5BBH33_00070, dho:Dia5BBH33_19080, dho:Dia5BBH33_19140, dho:Dia5BBH33_12760, haxi:HAALTHF_35130n, fpl:Ferp_0815, dho:Dia5BBH33_08070, marr:BKP56_02665, tsg:HLK68_10555, syg:sync_0999, psn:Pedsa_1394, mhw:ACT01_03030, dho:Dia5BBH33_01910, dho:Dia5BBH33_12490